A KEGG organism pathway
Organism: Rhizobium etli bv. mimosae IE4771 (Prokaryotes > Bacteria > Alphaproteobacteria > Rhizobium)
Projected from a reference pathway through KEGG orthologs, so not all of it need apply to this organism.

## Reaction sequence 1 (genes listed for only part of it)
1. UDP-N-acetyl-alpha-D-glucosamine => UDP-3-O-(3-hydroxytetradecanoyl)-N-acetylglucosamine. (3R)-3-Hydroxytetradecanoyl-[acyl-carrier protein] + UDP-N-acetyl-alpha-D-glucosamine <=> Acyl-carrier protein + UDP-3-O-(3-hydroxytetradecanoyl)-N-acetylglucosamine (R04567, EC 2.3.1.129). Catalysed by UDP-N-acetylglucosamine acyltransferase: lpxA (IE4771_CH02054).
2. UDP-3-O-(3-hydroxytetradecanoyl)-N-acetylglucosamine => UDP-3-O-(3-hydroxytetradecanoyl)-D-glucosamine. UDP-3-O-(3-hydroxytetradecanoyl)-N-acetylglucosamine + H2O <=> UDP-3-O-(3-hydroxytetradecanoyl)-D-glucosamine + Acetate (R04587, EC 3.5.1.108). Catalysed by UDP-3-O-[3-hydroxymyristoyl] N-acetylglucosamine deacetylase: lpxC (IE4771_CH03101).
3. UDP-3-O-(3-hydroxytetradecanoyl)-D-glucosamine => UDP-2,3-bis(3-hydroxytetradecanoyl)glucosamine. UDP-3-O-(3-hydroxytetradecanoyl)-D-glucosamine + (3R)-3-Hydroxytetradecanoyl-[acyl-carrier protein] <=> UDP-2,3-bis(3-hydroxytetradecanoyl)glucosamine + Acyl-carrier protein (R04550, EC 2.3.1.191). Catalysed by UDP-3-O-[3-hydroxymyristoyl] glucosamine N-acyltransferase: lpxD (IE4771_CH02052).
4. UDP-2,3-bis(3-hydroxytetradecanoyl)glucosamine => Lipid X. UDP-2,3-bis(3-hydroxytetradecanoyl)glucosamine + H2O <=> UMP + Lipid X (R04549, EC 3.6.1.54). Catalysed by UDP-2,3-diacylglucosamine hydrolase: IE4771_CH02055.
5. UDP-2,3-bis(3-hydroxytetradecanoyl)glucosamine + Lipid X => Lipid A disaccharide. UDP-2,3-bis(3-hydroxytetradecanoyl)glucosamine + Lipid X <=> UDP + Lipid A disaccharide (R04606, EC 2.4.1.182). Catalysed by lipid-A-disaccharide synthase: lpxB (IE4771_CH02056).
6. Lipid A disaccharide => 2,3,2'3'-Tetrakis(3-hydroxytetradecanoyl)-D-glucosaminyl-1,6-beta-D-glucosamine 1,4'-bisphosphate. ATP + Lipid A disaccharide <=> ADP + 2,3,2'3'-Tetrakis(3-hydroxytetradecanoyl)-D-glucosaminyl-1,6-beta-D-glucosamine 1,4'-bisphosphate (R04657, EC 2.7.1.130). Catalysed by tetraacyldisaccharide 4'-kinase: lpxK (IE4771_CH00883).
7. 2,3,2'3'-Tetrakis(3-hydroxytetradecanoyl)-D-glucosaminyl-1,6-beta-D-glucosamine 1,4'-bisphosphate => 3-Deoxy-D-manno-octulosonyl-lipid IV(A). 2,3,2'3'-Tetrakis(3-hydroxytetradecanoyl)-D-glucosaminyl-1,6-beta-D-glucosamine 1,4'-bisphosphate + CMP-3-deoxy-D-manno-octulosonate <=> 3-Deoxy-D-manno-octulosonyl-lipid IV(A) + CMP (R04658, EC 2.4.99.12). Catalysed by 3-deoxy-D-manno-octulosonic-acid transferase: IE4771_CH00881.
8. 3-Deoxy-D-manno-octulosonyl-lipid IV(A) => KDO2-lipid IVA. 3-Deoxy-D-manno-octulosonyl-lipid IV(A) + CMP-3-deoxy-D-manno-octulosonate <=> KDO2-lipid IVA + CMP (R05074, EC 2.4.99.13). Catalysed by 3-deoxy-D-manno-octulosonic-acid transferase: IE4771_CH00881.
9. KDO2-lipid IVA => Lauroyl-KDO2-lipid IV(A). Dodecanoyl-[acyl-carrier protein] + KDO2-lipid IVA <=> Lauroyl-KDO2-lipid IV(A) + Acyl-carrier protein (R05146, EC 2.3.1.241). Catalysed by Kdo2-lipid IVA lauroyltransferase/acyltransferase: IE4771_CH02609.
10. Lauroyl-KDO2-lipid IV(A) => KDO2-lipid A. Reaction R05075. No gene is listed for this step.

## Further reactions
Lipid IVB => Deacyl-lipid IVB. Lipid IVB + H2O <=> Deacyl-lipid IVB + (R)-3-Hydroxymyristic acid (R12198, EC 3.1.1.-). Catalysed by lipid A 3-O-deacylase: IE4771_CH02426.
2,3,2'3'-Tetrakis(3-hydroxytetradecanoyl)-D-glucosaminyl-1,6-beta-D-glucosamine 1,4'-bisphosphate => Deacyl-lipid IVA. 2,3,2'3'-Tetrakis(3-hydroxytetradecanoyl)-D-glucosaminyl-1,6-beta-D-glucosamine 1,4'-bisphosphate + H2O <=> Deacyl-lipid IVA + (R)-3-Hydroxymyristic acid (R12199, EC 3.1.1.-). Catalysed by lipid A 3-O-deacylase: IE4771_CH02426.
D-Arabinose 5-phosphate => 3-Deoxy-D-manno-octulosonate 8-phosphate. 3-Deoxy-D-manno-octulosonate 8-phosphate + Orthophosphate <=> Phosphoenolpyruvate + D-Arabinose 5-phosphate + H2O (R03254, EC 2.5.1.55). Catalysed by 2-dehydro-3-deoxyphosphooctonate aldolase (KDO 8-P synthase): kdsA (IE4771_CH02062).
3-Deoxy-D-manno-octulosonate => CMP-3-deoxy-D-manno-octulosonate. CTP + 3-Deoxy-D-manno-octulosonate <=> Diphosphate + CMP-3-deoxy-D-manno-octulosonate (R03351, EC 2.7.7.38). Catalysed by 3-deoxy-manno-octulosonate cytidylyltransferase (CMP-KDO synthetase): kdsB (IE4771_CH00150).
Sedoheptulose 7-phosphate <=> D-glycero-beta-D-manno-Heptose 7-phosphate (R05645, EC 5.3.1.28). Catalysed by D-sedoheptulose 7-phosphate isomerase: gmhA (IE4771_CH02329).
Sedoheptulose 7-phosphate <=> D-glycero-alpha-D-manno-Heptose 7-phosphate (R09769, EC 5.3.1.28). Catalysed by D-sedoheptulose 7-phosphate isomerase: gmhA.
Octadecanoyl-[acyl-carrier protein] + H. pylori KDO2-lipid IVA <=> Stearoyl-KDO2-lipid IVA + Acyl-carrier protein (R12193, EC 2.3.1.-). Catalysed by Kdo2-lipid IVA lauroyltransferase/acyltransferase: IE4771_CH02609.
D-Arabinose 5-phosphate <=> D-Ribulose 5-phosphate (R01530, EC 5.3.1.13). Catalysed by arabinose-5-phosphate isomerase: IE4771_CH03873.
3-Deoxy-D-manno-octulosonyl-lipid IV(A) + CMP-3-deoxy-D-manno-octulosonate <=> Di[3-deoxy-D-manno-octulosonyl]-lipid IV(A) + CMP (R06285, EC 2.4.99.13). Catalysed by 3-deoxy-D-manno-octulosonic-acid transferase: IE4771_CH00881.

## Other genes on the map
IE4771_CH00825: O-antigen ligase-related protein [K02847; EC 2.4.99.26]
IE4771_PE00329: O-antigen ligase-related protein [K02847; EC 2.4.99.26]

Name of this pathway: Lipopolysaccharide biosynthesis - Rhizobium etli bv. mimosae IE4771
KEGG pathway rei00540
Class: Metabolism > Glycan biosynthesis and metabolism
